Riboflavin metabolism in Odoribacter splanchnicus
Subsystem of 28118.6 (emmamglass/PATHGENN), a genome-scale metabolic model of Odoribacter splanchnicus. It holds 10 reactions and 9 genes.
The model file names no subsystems; reactions are grouped by the subsystem or pathway that their identifiers have in BiGG, VMH, KEGG or MetaCyc, so a group may be only a fragment of its pathway.
The model names genes by KEGG entries, such as erm:EYR00_04730. These are probably homologs, not this organism's own genes.

reaction | equation | compartment | EC | gene rule | PMID
5-amino-6-(5-phosphoribitylamino)uracil phosphatase | 5-Amino-6--5-phosphoribitylaminouracil + H2O => 4--1-D-Ribitylamino-5-aminouracil + Phosphate | cytosol | 3.1.3.-, 3.1.3.104 | erm:EYR00_04730 or grc:GI584_04665 or rfs:C1I64_00535 | -
5-amino-6-(D-ribitylamino)uracil butanedionetransferase | 3-4-dihydroxy-2-butanone4-phosphate + 4--1-D-Ribitylamino-5-aminouracil => 2 H2O + Phosphate + H+ + 6-7-Dimethyl-8--1-D-ribityllumazine | cytosol | 2.5.1.78 | osp:Odosp_3473 | -
6,7-Dimethyl-8-(1-D-ribityl)lumazine:6,7-dimethyl-8-(1-D-ribityl) | 2 6-7-Dimethyl-8--1-D-ribityllumazine + H+ => Riboflavin + 4--1-D-Ribitylamino-5-aminouracil | cytosol | 2.5.1.9 | osp:Odosp_3471 | -
ATP:riboflavin 5'-phosphotransferase | Riboflavin + ATP <=> FMN + ADP | cytosol | 2.7.1.26 | sbr:SY1_23010 or osp:Odosp_2390 | -
ATP:FMN adenylyltransferase | ATP + FMN => FAD + PPi | cytosol | 2.7.7.2 | sbr:SY1_23010 or osp:Odosp_2390 | -
Fmn Hydrolase | H2O + FMN => Phosphate + H+ + Riboflavin | cytosol | 3.1.3.-, 3.1.3.102, 3.1.3.2 | erm:EYR00_04730 | -
5-Amino-6-(5-Phosphoribitylamino)Uracil:Nadp+ 1'-Oxidoreductase | NADP + 5-Amino-6--5-phosphoribitylaminouracil <=> NADPH + H+ + 5-Amino-6--5-phosphoribosylaminouracil | cytosol | 1.1.1.193 | osp:Odosp_3470 | -
3,4-Dihydroxy-2-butanone 4-phosphate synthase | D-Ribulose5-phosphate => Formate + H+ + 3-4-dihydroxy-2-butanone4-phosphate | cytosol | 4.1.99.12 | osp:Odosp_3472 | -
GTP 7,8-8,9-dihydrolase (diphosphate-forming) | 3 H2O + GTP => PPi + Formate + 3 H+ + 2,5-Diamino-6-(5'-phosphoribosylamino)-4-pyrimidineone | cytosol | 3.5.4.25 | osp:Odosp_3472 | -
2,5-Diamino-6-hydroxy-4-(5-phosphoribosylamino)-pyrimidine 2-aminohydrolase | 2,5-Diamino-6-(5'-phosphoribosylamino)-4-pyrimidineone + H2O + H+ => 5-Amino-6--5-phosphoribosylaminouracil + NH3 | cytosol | 3.5.4.26 | osp:Odosp_3470 | -